AGORA2 Helicobacter pylori Hp P 41: Vitamin B12 metabolism
Organism: Helicobacter pylori Hp P 41
10 reactions and 1 gene.
Reactions are grouped by the subsystem they have in other AGORA2 strains.

- ATP + Cobinamide + proton <=> Adenosyl cobinamide + triphosphate(5-) in the cytoplasm. Cobinamide adenyltransferase (EC 2.5.1.17), no gene assigned.
- Adenosyl cobinamide + ATP => Adenosyl cobinamide phosphate + ADP + proton in the cytoplasm. Adenosyl cobinamide kinase (EC 2.7.1.156), no gene assigned.
- Adenosyl cobinamide phosphate + GTP + proton => Adenosine-GDP-cobinamide + Diphosphate in the cytoplasm. Adenosyl cobinamide phosphate guanyltransferase (EC 2.7.1.156), no gene assigned.
- Adenosine-GDP-cobinamide + N1-(alpha-D-ribosyl)-5,6-dimethylbenzimidazole => Adenosylcobalamin + GMP + proton in the cytoplasm. Adenosylcobalamin 5-phosphate synthase (EC 3.1.3.73), no gene assigned.
- 2 S-Adenosyl-L-methionine + Coproporphyrinogen III => 2 Carbon dioxide + 2 5-Deoxyadenosine + 2 L-methionine + Protoporphyrinogen IX in the cytoplasm. Oxygen Independent coproporphyrinogen-III oxidase (EC 1.3.99.22), encoded by AYS13_RS04545.
- 3 Fumarate + Protoporphyrinogen IX => Protoporphyrin + 3 Succinate in the cytoplasm. protoporphyrinogen oxidase (anaerobic) (EC 1.3.3.4), no gene assigned.
- N1-(5-Phospho-alpha-D-ribosyl)-5,6-dimethylbenzimidazole + Water => hydrogenphosphate + N1-(alpha-D-ribosyl)-5,6-dimethylbenzimidazole in the cytoplasm. alpha-ribazole 5-phosphate phosphatase (EC 3.1.3.-), no gene assigned.
- 2 S-Adenosyl-L-methionine + Uroporphyrinogen III => 2 S-Adenosyl-L-homocysteine + dihydrosirohydrochlorin + proton in the cytoplasm. uroporphyrinogen methyltransferase (EC 2.1.1.107), no gene assigned.
- dihydrosirohydrochlorin + Nicotinamide adenine dinucleotide => proton + Nicotinamide adenine dinucleotide - reduced + sirohydrochlorin in the cytoplasm. sirohydrochlorin dehydrogenase (NAD) (EC 1.3.1.76, 2.1.1.107), no gene assigned.
- Fe2+ + sirohydrochlorin => 3 proton + Siroheme in the cytoplasm. sirohydrochlorin ferrochelatase (EC 2.1.1.107, 1.3.1.76, 4.99.1.4), no gene assigned.